Glycine, serine and threonine metabolism in an organism or community that the file does not name
Subsystem of SRR9220777.asm1 (Gibbons-Lab/2021_microbiome_course_data), a genome-scale metabolic model of an organism or community that the file does not name. It holds 6 reactions and 6 genes.
The model file names no subsystems; reactions are grouped by the subsystem or pathway that their identifiers have in BiGG, VMH, KEGG or MetaCyc, so a group may be only a fragment of its pathway.

reaction | equation | compartment | EC | gene rule | PMID
CHOLD3 | Choline + Nicotinamide adenine dinucleotide phosphate => Betaine aldehyde + H+ + Nicotinamide adenine dinucleotide phosphate - reduced | cytosol | - | k141_21_148 or k141_21_59 | -
GCCa: Glycine-cleavage complex | Glycine + H+ + Lipoylprotein S2X => S Aminomethyldihydrolipoylprotein CH6NS2X + CO2 | cytosol | 1.4.4.2 | k141_18_46 | -
OBDHc: 2-Oxobutanoate dehydrogenase, cytosolic | 2-Oxobutanoate + Coenzyme A + Nicotinamide adenine dinucleotide => CO2 + Nicotinamide adenine dinucleotide - reduced + Propanoyl-CoA | cytosol | - | k141_12_57 | -
SERDA | L-Serine => 2-aminoprop-2-enoate + H2O + H+ | cytosol | - | k141_15_335 | -
APDH | 2-aminoprop-2-enoate + H2O + H+ => Ammonium + Pyruvate | cytosol | - | - | -
SER_AL: L-serine ammonia-lyase | L-Serine => H+ + Ammonia + Pyruvate | cytosol | 4.3.1.15, 4.3.1.17, 4.3.1.19 | k141_22_10 | -

Genes: k141_21_148, k141_21_59, k141_18_46, k141_12_57, k141_15_335, k141_22_10